One subsystem of Gut microbiome atlas model msp_0345, a genome-scale metabolic model of Faecalibacterium prausnitzii 8 (metagenomic species pangenome msp_0345): 39 reactions.
The model file names no subsystems; reactions are grouped by the subsystem or pathway that their identifiers have in BiGG, VMH, KEGG or MetaCyc, so a group may be only a fragment of its pathway.

1. 5-Aminolevulinate hydro-lyase(adding 5-aminolevulinate and, EC 4.2.1.24
   2 5-Aminolevulinate → 2 H2O + H+ + Porphobilinogen  (cytosol)

2. Porphobilinogen ammonia-lyase (polymerizing), EC 2.5.1.61, 4.3.1.8
   H2O + 4 Porphobilinogen → 4 NH3 + Hydroxymethylbilane  (cytosol)

3. Hydroxymethylbilane hydro-lyase(cyclizing), EC 4.2.1.75
   Hydroxymethylbilane ⇌ H2O + UroporphyrinogenIII  (cytosol)

4. (S)-4-Amino-5-oxopentanoate 4,5-aminomutase, EC 5.4.3.8
   5-Aminolevulinate ⇌ L-Glutamate1-semialdehyde  (cytosol)

5. L-glutamate-semialdehyde: NADP+, EC 1.2.1.70
   NADPH + H+ + L-Glutamyl-tRNA-Glu ⇌ NADP + L-Glutamate1-semialdehyde + tRNA-Glu  (cytosol)

6. L-Glutamate:tRNA(Glu) ligase (AMP-forming), EC 6.1.1.17, 6.1.1.24
   ATP + L-Glutamate + H+ + tRNA-Glu → PPi + AMP + L-Glutamyl-tRNA-Glu  (cytosol)

7. UDPglucuronate beta-D-glucuronosyltransferase(acceptor-unspecific), EC 2.4.1.17
   2 H+ + 2 UDPglucuronate + Bilirubin → 2 UDP + Bilirubin-bisglucuronoside  (cytosol)

8. S-Adenosyl-L-methionine:uroporphyrin-III C-methyltransferase, EC 4.99.1.4
   2 H+ + Siroheme → Sirohydrochlorin + Fe2+  (cytosol)

9. S-Adenosyl-L-methionine:uroporphyrin-III C-methyltransferase, EC 1.3.1.76, 2.1.1.107
   NADH + H+ + Sirohydrochlorin → NAD + Precorrin 2  (cytosol)

10. Coproporphyrinogen:oxygen oxidoreductase(decarboxylating), EC 1.3.3.3
   O2 + 2 H+ + CoproporphyrinogenIII → 2 H2O + 2 CO2 + ProtoporphyrinogenIX  (cytosol)

11. coproporphyrinogen-III:S-adenosyl-L-methionine, EC 1.3.99.22
   2 S-Adenosyl-L-methionine + CoproporphyrinogenIII ⇌ 2 CO2 + 2 L-Methionine + ProtoporphyrinogenIX + 2 5'-Deoxyadenosine  (cytosol)

12. Nicotinate-nucleotide:dimethylbenzimidazole, EC 2.4.2.21
   Nicotinate ribonucleotide + Dimethylbenzimidazole ⇌ H+ + Niacin + alpha-Ribazole 5'-phosphate  (cytosol)

13. alpha-ribazole 5-phosphate phosphatase, EC 3.1.3.73
   H2O + alpha-Ribazole 5'-phosphate → Phosphate + H+ + alpha-Ribazole  (cytosol)

14. Adenosylcobalamin 5'-phosphate synthase, EC 2.7.8.26
   alpha-Ribazole + Adenosylcobinamide-GDP ⇌ GMP + Calomide  (cytosol)

15. cob(I)alamin adenosyltransferase, EC 2.5.1.17
   ATP + Cbl ⇌ Calomide + Triphosphate  (cytosol)

16. ATP:cob(I)yrinic acid-a,c-diamide Cobeta-adenosyltransferase, EC 2.5.1.17
   Triphosphate + Adenosyl cobyrinate diamide → ATP + Cob(I)yrinate diamide  (cytosol)

17. ATP:cobinamide Cobeta-adenosyltransferase, EC 2.5.1.17
   Triphosphate + Adenosyl cobinamide → ATP + Cobinamide  (cytosol)

18. precorrin-6Y:NADP+ oxidoreductase, EC 1.3.1.54
   NADP + Precorrin 6B ⇌ NADPH + H+ + Precorrin 6A  (cytosol)

19. adenosylcobyric acid synthase (glutamine-hydrolysing), EC 6.3.5.10
   4 H2O + 4 ATP + 4 L-Glutamine + Adenosyl cobyrinate diamide ⇌ 4 ADP + 4 Phosphate + 4 L-Glutamate + 4 H+ + Adenosylcobyric acid  (cytosol)

20. rxn06887, EC 6.3.5.9
   2 H2O + 2 ATP + 2 L-Glutamine + Hydrogenobyrinate ⇌ 2 ADP + 2 Phosphate + 2 L-Glutamate + 2 H+ + Hydrogenobyrinate diamide  (cytosol)

21. rxn06979, EC 6.3.1.-
   2 H2O + 2 ATP + 2 L-Glutamine + Cobyrinate ⇌ 2 ADP + 2 Phosphate + 2 L-Glutamate + 2 H+ + Cob(II)yrinate diamide  (cytosol)

22. cob(II)yrinic acid-a,c-diamide:FMN oxidoreductase, EC 1.16.8.1
   FMNH2 + 2 Cob(II)yrinate diamide → FMN + 2 H+ + 2 Cob(I)yrinate diamide  (cytosol)

23. adenosylcobyric acid:(R)-1-aminopropan-2-yl phosphate ligase, EC 6.3.1.10
   ATP + (R)-1-Aminopropan-2-yl phosphate + Adenosylcobyric acid ⇌ ADP + Phosphate + 2 H+ + Adenosyl cobinamide phosphate  (cytosol)

24. Adenosyl cobinamide kinase, EC 2.7.1.156
   ADP + H+ + Adenosyl cobinamide phosphate → ATP + Adenosyl cobinamide  (cytosol)

25. adenosylcobyric acid:(R)-1-aminopropan-2-ol ligase (ADP-forming), EC 6.3.1.10
   ADP + Phosphate + H+ + Adenosyl cobinamide → ATP + 1-Aminopropan-2-ol + Adenosylcobyric acid  (cytosol)

26. Adenosyl cobinamide phosphate guanyltransferase, EC 2.7.7.62
   GTP + H+ + Adenosyl cobinamide phosphate ⇌ PPi + Adenosylcobinamide-GDP  (cytosol)

27. rxn04413, EC 2.7.1.156
   GDP + H+ + Adenosyl cobinamide phosphate → GTP + Adenosyl cobinamide  (cytosol)

28. sirohydrochlorin cobalt-lyase, EC 4.99.1.3
   Cobalt-precorrin 2 → 2 H+ + Co2+ + Sirohydrochlorin  (cytosol)

29. precorrin-6A reductase, EC 1.3.1.54
   NADPH + H+ + Cobalt-precorrin 6 ⇌ NADP + Cobalt-precorrin 6B  (cytosol)

30. precorrin-8X methylmutase, EC 5.4.1.2
   Cobalt-precorrin 8 ⇌ Cobyrinate  (cytosol)

31. L-threonine-O-3-phosphate carboxy-lyase, EC 4.1.1.81
   H+ + L-Threonine phosphate → CO2 + (R)-1-Aminopropan-2-yl phosphate  (cytosol)

32. S-Adenosyl-L-methionine:1-precorrin-6Y C5,15-methyltransferase, EC 2.1.1.132
   2 S-Adenosyl-L-methionine + Precorrin 6B ⇌ CO2 + 2 S-Adenosyl-homocysteine + 2 H+ + Precorrin 8  (cytosol)

33. S-Adenosyl-L-methionine:precorrin-3B C17-methyltransferase, EC 2.1.1.131
   S-Adenosyl-L-methionine + Precorrin 3B ⇌ S-Adenosyl-homocysteine + 2 H+ + Precorrin 4  (cytosol)

34. S-adenosyl-L-methionine:precorrin-4 C11 methyltransferase, EC 2.1.1.133
   S-Adenosyl-L-methionine + Precorrin 4 ⇌ S-Adenosyl-homocysteine + H+ + Precorrin 5  (cytosol)

35. precorrin-3B C17-methyltransferase, EC 2.1.1.131
   S-Adenosyl-L-methionine + Cobalt-precorrin 3 ⇌ S-Adenosyl-homocysteine + H+ + Cobalt-precorrin 4  (cytosol)

36. cobalt-precorrin-4 methyltransferase, EC 2.1.1.133
   S-Adenosyl-L-methionine + Cobalt-precorrin 4 ⇌ S-Adenosyl-homocysteine + Cobalt-precorrin 5  (cytosol)

37. rxn07587, EC 2.1.1.195
   S-Adenosyl-homocysteine + H+ + Cobalt-precorrin 6 → S-Adenosyl-L-methionine + Cobalt-precorrin 5B  (cytosol)

38. rxn07586, EC 3.7.1.12
   H+ + Acetaldehyde + Cobalt-precorrin 5B → H2O + Cobalt-precorrin 5  (cytosol)

39. Precorrin 8X 11,12-methylmutase, EC 5.4.1.2
   H+ + Precorrin 8 ⇌ Hydrogenobyrinate  (cytosol)

Subsystem: Porphyrin and chlorophyll metabolism